MJR8396C (wtscott31/megasphaera-mjr8396c-gem): adipate degradation
Organism: an organism or community that the file does not name
54 reactions and 11 genes.

1. Succinate:CoA ligase (ADP-forming), EC 6.2.1.5
   ATP + CoA + Succinate ⇌ Phosphate + ADP + Succinyl-CoA  (cytosol)

2. Succinyl-CoA:acetyl-CoA C-acyltransferase, EC 2.3.1.16, 2.3.1.9
   CoA + 3-Oxoadipyl-CoA → Acetyl-CoA + Succinyl-CoA  (cytosol)
   Genes: KQ958188_1_35 or KQ958188_1_36

3. Propanoyl-CoA:(acceptor) 2,3-oxidoreductase, EC 1.3.8.1
   2 H+ + FAD + Propionyl-CoA → Acrylyl-CoA + FADH2  (cytosol)
   Genes: KQ958147_1_32 or KQ958153_1_54 or KQ958179_1_44 or KQ958192_1_5 or KQ958207_1_70 or KQ958209_1_24 or KQ958210_1_46

4. 3-Hydroxypropionyl-CoA hydro-lyase, EC 4.2.1.116
   3-Hydroxypropanoyl-CoA ⇌ H2O + Acrylyl-CoA  (cytosol)
   Genes: KQ958153_1_23

5. Palmitoyl-CoA:oxygen 2-oxidoreductase, EC 1.3.8.7
   H+ + FAD + Palmitoyl-CoA → FADH2 + (2E)-Hexadecenoyl-CoA  (cytosol)
   Genes: KQ958147_1_32 or KQ958153_1_54 or KQ958179_1_44 or KQ958192_1_5 or KQ958207_1_70 or KQ958209_1_24 or KQ958210_1_46

6. (S)-3-Hydroxyhexadecanoyl-CoA hydro-lyase, EC 4.2.1.74
   (S)-3-Hydroxyhexadecanoyl-CoA ⇌ H2O + (2E)-Hexadecenoyl-CoA  (cytosol)
   Genes: KQ958153_1_23

7. (S)-3-Hydroxybutanoyl-CoA:NAD+ oxidoreductase, EC 1.1.1.35
   NAD + (S)-3-Hydroxybutyryl-CoA ⇌ H+ + NADH + Acetoacetyl-CoA  (cytosol)
   Genes: KQ958153_1_22

8. Itaconate:CoA ligase (ADP-forming), EC 6.2.1.5
   H+ + ATP + CoA + Itaconate ⇌ Phosphate + ADP + Itaconyl-CoA  (cytosol)

9. Octanoyl-CoA:oxygen 2-oxidoreductase, EC 1.3.8.7
   H+ + FAD + Octanoyl-CoA ⇌ FADH2 + (2E)-Octenoyl-CoA  (cytosol)
   Genes: KQ958147_1_32 or KQ958153_1_54 or KQ958179_1_44 or KQ958192_1_5 or KQ958207_1_70 or KQ958209_1_24 or KQ958210_1_46

10. (S)-Hydroxyoctanoyl-CoA hydro-lyase, EC 4.2.1.74
   (S)-Hydroxyoctanoyl-CoA ⇌ H2O + (2E)-Octenoyl-CoA  (cytosol)
   Genes: KQ958153_1_23

11. Lauroyl-CoA:(acceptor) 2,3-oxidoreductase, EC 1.3.8.7
   H+ + FAD + Lauroyl-CoA ⇌ FADH2 + (2E)-Dodecenoyl-CoA  (cytosol)
   Genes: KQ958147_1_32 or KQ958153_1_54 or KQ958179_1_44 or KQ958192_1_5 or KQ958207_1_70 or KQ958209_1_24 or KQ958210_1_46

12. (S)-3-Hydroxydodecanoyl-CoA hydro-lyase, EC 4.2.1.74
   (S)-3-Hydroxydodecanoyl-CoA ⇌ H2O + (2E)-Dodecenoyl-CoA  (cytosol)
   Genes: KQ958153_1_23

13. Tetradecanoyl-CoA:(acceptor) 2,3-oxidoreductase, EC 1.3.8.7
   H+ + FAD + Myristoyl-CoA ⇌ FADH2 + (2E)-Tetradecenoyl-CoA  (cytosol)
   Genes: KQ958147_1_32 or KQ958153_1_54 or KQ958179_1_44 or KQ958192_1_5 or KQ958207_1_70 or KQ958209_1_24 or KQ958210_1_46

14. (S)-3-Hydroxytetradecanoyl-CoA hydro-lyase, EC 4.2.1.74
   (S)-3-Hydroxytetradecanoyl-CoA ⇌ H2O + (2E)-Tetradecenoyl-CoA  (cytosol)
   Genes: KQ958153_1_23

15. 3-Methylbutanoyl-CoA:(acceptor) 2,3-oxidoreductase, EC 1.3.8.4
   H+ + FAD + Isovaleryl-CoA → FADH2 + Dimethylacryloyl-CoA  (cytosol)
   Genes: KQ958147_1_32 or KQ958153_1_54 or KQ958179_1_44 or KQ958192_1_5 or KQ958207_1_70 or KQ958209_1_24 or KQ958210_1_46

16. 3-Hydroxyisopentyl-CoA hydro-lyase, EC 4.2.1.17
   3-Hydroxyisovaleryl-CoA ⇌ H2O + H+ + Dimethylacryloyl-CoA  (cytosol)
   Genes: KQ958153_1_23

17. (2S,3S)-3-Hydroxy-2-methylbutanoyl-CoA hydro-liase, EC 4.2.1.150
   2-methyl-3-hydroxy-butyryl-CoA ⇌ H2O + Tiglyl-CoA  (cytosol)
   Genes: KQ958153_1_23

18. Enoyl-CoA-hydratase-1, EC 4.2.1.17
   H2O + H+ + Tiglyl-CoA ⇌ 3-Hydroxy-2-methyl-butyryl-CoA  (cytosol)
   Genes: KQ958153_1_23

19. (S)-3-Hydroxyisobutyryl-CoA hydro-lyase, EC 4.2.1.150
   H2O + Methacrylyl-CoA ⇌ (S)-3-Hydroxyisobutyryl-CoA  (cytosol)
   Genes: KQ958153_1_23

20. (S)-3-Hydroxyhexadecanoyl-CoA:NAD+ oxidoreductase, EC 1.1.1.35
   NAD + (S)-3-Hydroxyhexadecanoyl-CoA ⇌ H+ + NADH + 3-Oxopalmitoyl-CoA  (cytosol)
   Genes: KQ958153_1_22

21. (S)-3-Hydroxydodecanoyl-CoA:NAD+ oxidoreductase, EC 1.1.1.35
   NAD + (S)-3-Hydroxydodecanoyl-CoA ⇌ H+ + NADH + 3-Oxododecanoyl-CoA  (cytosol)
   Genes: KQ958153_1_22

22. (S)-Hydroxydecanoyl-CoA:NAD+ oxidoreductase, EC 1.1.1.35
   NAD + (S)-Hydroxydecanoyl-CoA ⇌ H+ + NADH + 3-Oxodecanoyl-CoA  (cytosol)
   Genes: KQ958153_1_22

23. (S)-Hydroxydecanoyl-CoA hydro-lyase, EC 4.2.1.74
   (S)-Hydroxydecanoyl-CoA ⇌ H2O + (2E)-Decenoyl-CoA  (cytosol)
   Genes: KQ958153_1_23

24. Decanoyl-CoA:(acceptor) 2,3-oxidoreductase, EC 1.3.8.7
   H+ + FAD + Decanoyl-CoA ⇌ FADH2 + (2E)-Decenoyl-CoA  (cytosol)
   Genes: KQ958147_1_32 or KQ958153_1_54 or KQ958179_1_44 or KQ958192_1_5 or KQ958207_1_70 or KQ958209_1_24 or KQ958210_1_46

25. (S)-Hydroxyoctanoyl-CoA:NAD+ oxidoreductase, EC 1.1.1.35
   NAD + (S)-Hydroxyoctanoyl-CoA ⇌ H+ + NADH + 3-Oxooctanoyl-CoA  (cytosol)
   Genes: KQ958153_1_22

26. (S)-Hydroxyhexanoyl-CoA:NAD+ oxidoreductase, EC 1.1.1.35
   NAD + (S)-Hydroxyhexanoyl-CoA ⇌ H+ + NADH + 3-Oxohexanoyl-CoA  (cytosol)
   Genes: KQ958153_1_22

27. (S)-Hydroxyhexanoyl-CoA hydro-lyase, EC 4.2.1.74
   (S)-Hydroxyhexanoyl-CoA ⇌ H2O + (2E)-Hexenoyl-CoA  (cytosol)
   Genes: KQ958153_1_23

28. Hexanoyl-CoA:(acceptor) 2,3-oxidoreductase, EC 1.3.8.1
   H+ + FAD + Hexanoyl-CoA ⇌ FADH2 + (2E)-Hexenoyl-CoA  (cytosol)
   Genes: KQ958147_1_32 or KQ958153_1_54 or KQ958179_1_44 or KQ958192_1_5 or KQ958207_1_70 or KQ958209_1_24 or KQ958210_1_46

29. 3alpha,7alpha,24-trihydroxy-5beta-cholestanoyl-CoA:NAD+ oxidoreductase, EC 1.1.1.35
   NAD + 3alpha,7alpha,24-Trihydroxy-5beta-cholestanoyl-CoA ⇌ H+ + NADH + 3alpha,7alpha-Dihydroxy-5beta-24-oxocholestanoyl-CoA  (cytosol)
   Genes: KQ958153_1_22

30. 3alpha,7alpha,12alpha,24-tetrahydroxy-5beta-cholestanoyl-CoA:NAD+ oxidoreductase, EC 1.1.1.35
   NAD + 3alpha,7alpha,12alpha,24-Tetrahydroxy-5beta-cholestanoyl-CoA ⇌ H+ + NADH + 3alpha,7alpha,12alpha-Trihydroxy-5beta-24-oxocholestanoyl-CoA  (cytosol)
   Genes: KQ958153_1_22

31. 3alpha,7alpha,12alpha,24-tetrahydroxy-5beta-cholestanoyl-CoA:NAD+ oxidoreductase, EC 1.1.1.35
   NAD + (24R,25R)-3alpha,7alpha,12alpha,24-Tetrahydroxy-5beta-cholestan-26- oyl-CoA ⇌ H+ + NADH + 3alpha,7alpha,12alpha-Trihydroxy-5beta-24-oxocholestanoyl-CoA  (cytosol)
   Genes: KQ958153_1_22

32. (3S)-3-Hydroxyacyl-CoA:NAD+ oxidoreductase, EC 1.1.1.35
   NAD + (Hydroxymethylphenyl)succinyl-CoA ⇌ H+ + NADH + Benzoylsuccinyl-CoA  (cytosol)
   Genes: KQ958153_1_22

33. cis-2-Methyl-5-isopropylhexa-2,5-dienoyl-CoA hydro-lyase, EC 4.2.1.17
   H2O + cis-2-Methyl-5-isopropylhexa-2,5-dienoyl-CoA ⇌ 3-Hydroxy-2,6-dimethyl-5-methylene-heptanoyl-CoA  (cytosol)
   Genes: KQ958153_1_23

34. trans-2-Methyl-5-isopropylhexa-2,5-dienoyl-CoA hydro-lyase, EC 4.2.1.17
   H2O + trans-2-Methyl-5-isopropylhexa-2,5-dienoyl-CoA ⇌ 3-Hydroxy-2,6-dimethyl-5-methylene-heptanoyl-CoA  (cytosol)
   Genes: KQ958153_1_23

35. (S)-3-hydroxyacyl-CoA:NAD+ oxidoreductase, EC 1.1.1.157
   H+ + NADH + 3-Oxoadipyl-CoA → NAD + (3S)-3-Hydroxyadipyl-CoA  (cytosol)
   Genes: KQ958153_1_22

36. (3S)-3-hydroxyacyl-CoA hydro-lyase, EC 4.2.1.17
   H2O + 5-Carboxy-2-pentenoyl-CoA ⇌ H+ + (3S)-3-Hydroxyadipyl-CoA  (cytosol)
   Genes: KQ958153_1_23

37. (3S)-3-Hydroxyacyl-CoA:NAD+ oxidoreductase, EC 1.1.1.35
   NAD + (S)-3-Hydroxyacyl-CoA ⇌ H+ + NADH + 3-Oxoacyl-CoA  (cytosol)
   Genes: KQ958153_1_22

38. (3S)-3-Hydroxyacyl-CoA hydro-lyase, EC 4.2.1.74
   (S)-3-Hydroxyacyl-CoA ⇌ H2O + trans-2-Enoyl-CoA  (cytosol)
   Genes: KQ958153_1_23

39. (3R)-3-Hydroxyacyl-CoA hydro-lyase, EC 4.2.1.17
   (R)-3-Hydroxyacyl-CoA ⇌ H2O + cis-2,3-Dehydroacyl-CoA  (cytosol)
   Genes: KQ958153_1_23

40. Propanoyl-CoA:(acceptor) 2,3-oxidoreductase, EC 1.3.8.7
   2 H+ + Propionyl-CoA + Electron-transferring flavoprotein → Acrylyl-CoA + Reduced electron-transferring flavoprotein  (cytosol)
   Genes: KQ958147_1_32 or KQ958153_1_54 or KQ958179_1_44 or KQ958192_1_5 or KQ958207_1_70 or KQ958209_1_24 or KQ958210_1_46

41. (S)-3-Hydroxytetradecanoyl-CoA:NAD+ oxidoreductase, EC 1.1.1.35
   H+ + NADH + 3-Oxotetradecanoyl-CoA → NAD + (S)-3-Hydroxytetradecanoyl-CoA  (cytosol)
   Genes: KQ958153_1_22

42. rxn07679, EC 4.2.1.74
   3-Hydroxy-OPC8-CoA ⇌ H2O + trans-2-Enoyl-OPC8-CoA  (cytosol)
   Genes: KQ958153_1_23

43. rxn07680, EC 1.1.1.35
   NAD + 3-Hydroxy-OPC8-CoA ⇌ H+ + NADH + 3-Oxo-OPC8-CoA  (cytosol)
   Genes: KQ958153_1_22

44. rxn07683, EC 4.2.1.74
   3-Hydroxy-OPC6-CoA ⇌ H2O + trans-2-Enoyl-OPC6-CoA  (cytosol)
   Genes: KQ958153_1_23

45. rxn07684, EC 1.1.1.35
   NAD + 3-Hydroxy-OPC6-CoA ⇌ H+ + NADH + 3-Oxo-OPC6-CoA  (cytosol)
   Genes: KQ958153_1_22

46. rxn07687, EC 4.2.1.74
   3-Hydroxy-OPC4-CoA ⇌ H2O + trans-2-Enoyl-OPC4-CoA  (cytosol)
   Genes: KQ958153_1_23

47. rxn07688, EC 1.1.1.35
   NAD + 3-Hydroxy-OPC4-CoA ⇌ H+ + NADH + 3-Oxo-OPC4-CoA  (cytosol)
   Genes: KQ958153_1_22

48. 3-hydroxy-5-methylhex-4-enoyl-CoA hydro-lyase, EC 4.2.1.17
   H2O + (2E)-5-Methylhexa-2,4-dienoyl-CoA ⇌ 3-Hydroxy-5-methylhex-4-enoyl-CoA  (cytosol)
   Genes: KQ958153_1_23

49. 3-hydroxy-5-methylhex-4-enoyl-CoA:NAD+ oxidoreductase, EC 1.1.1.35
   NAD + 3-Hydroxy-5-methylhex-4-enoyl-CoA ⇌ H+ + NADH + 5-Methyl-3-oxo-4-hexenoyl-CoA  (cytosol)
   Genes: KQ958153_1_22

50. acyl-CoA dehydrogenase (octadecanoyl-CoA), EC 1.3.8.7
   2 H+ + FAD + strcoa → FADH2 + (2E)-Octadecenoyl-CoA  (cytosol)
   Genes: KQ958147_1_32 or KQ958153_1_54 or KQ958179_1_44 or KQ958192_1_5 or KQ958207_1_70 or KQ958209_1_24 or KQ958210_1_46

51. 3-hydroxyacyl-CoA dehydratase (3-hydroxyoctadecanoyl-CoA), EC 4.2.1.17
   (S)-3-Hydroxyoctadecanoyl-CoA ⇌ H2O + (2E)-Octadecenoyl-CoA  (cytosol)
   Genes: KQ958153_1_23

52. 3-hydroxyacyl-CoA dehydrogenase (3-oxooctadecanoyl-CoA), EC 1.1.1.35
   NAD + (S)-3-Hydroxyoctadecanoyl-CoA → H+ + NADH + 3-Oxostearoyl-CoA  (cytosol)
   Genes: KQ958153_1_22

53. Enoyl-CoA hydratase, EC 4.2.1.17
   H2O + H+ + Methacrylyl-CoA ⇌ 3-Hydroxyisobutyryl-CoA  (cytosol)
   Genes: KQ958153_1_23

54. 3-Hydroxy-2-methylpropanoate:NAD+ oxidoreductase, EC 1.1.1.35
   NAD + (2R)-3-hydroxy-2-methylpropanoate ⇌ H+ + NADH + (2S)-2-methyl-3-oxopropanoate  (cytosol)
   Genes: KQ958153_1_22